Sphingolipid metabolism in an organism or community that the file does not name
Subsystem of Prevotella ruminicola (ewi-byte/CowmunityModel), a genome-scale metabolic model of an organism or community that the file does not name. It holds 4 reactions and 19 genes.
The model file names no subsystems; reactions are grouped by the subsystem or pathway that their identifiers have in BiGG, VMH, KEGG or MetaCyc, so a group may be only a fragment of its pathway.

1. Sphingomyelin cholinephosphohydrolase, EC 3.1.4.12
   H2O + Sphingomyelin ⇌ H+ + Ceramide + Phosphocholine  (cytosol_0)
   Genes: fig|81582.3.peg.1802

2. beta-D-Galactosyl-1,4-beta-D-glucosylceramide galactohydrolase, EC 3.2.1.23
   H2O + LacCer ⇌ beta D-Galactose + Glucocerebroside  (cytosol_0)
   Genes: fig|81582.3.peg.2183 or fig|81582.3.peg.2411 or fig|81582.3.peg.2418 or fig|81582.3.peg.971 or fig|81582.3.peg.975 or fig|81582.3.peg.316 or fig|81582.3.peg.1389 or fig|81582.3.peg.680 or fig|81582.3.peg.1556 or fig|81582.3.peg.703

3. beta-D-Galactosyl-1,4-beta-D-glucosylceramide galactohydrolase, EC 3.2.1.23
   H2O + LacCer ⇌ Galactose + Glucocerebroside  (cytosol_0)
   Genes: fig|81582.3.peg.703 or fig|81582.3.peg.1556 or fig|81582.3.peg.680 or fig|81582.3.peg.316 or fig|81582.3.peg.1389 or fig|81582.3.peg.971 or fig|81582.3.peg.975 or fig|81582.3.peg.2183 or fig|81582.3.peg.2411 or fig|81582.3.peg.2418

4. Acylneuraminyl hydrolase, EC 3.2.1.18
   Neu5Ac + Cerebroside ⇌ H2O + GM4  (cytosol_0)
   Genes: fig|81582.3.peg.106 or fig|81582.3.peg.98 or fig|81582.3.peg.142 or fig|81582.3.peg.2194 or fig|81582.3.peg.681 or fig|81582.3.peg.1107 or fig|81582.3.peg.1386 or fig|81582.3.peg.1521